Lactobacillus crispatus strain C037 (Tjmoutinho/Lactobacillus): Propanoate metabolism
Organism: Lactobacillus crispatus
6 reactions and 10 genes.
The model file names no subsystems; reactions are grouped by the subsystem or pathway that their identifiers have in BiGG, VMH, KEGG or MetaCyc, so a group may be only a fragment of its pathway.

- Pyruvate + D-methylmalonyl-CoA <=> Oxaloacetate + Propionyl-CoA in the cytosol. (S)-2-Methyl-3-oxopropanoyl-CoA:pyruvate carboxyltransferase (EC 2.1.3.1), encoded by 47770__SBML_DOT*SBML_DOT__peg_._1635.
- Pyruvate + Malonyl-CoA <=> Acetyl-CoA + Oxaloacetate in the cytosol. Malonyl-CoA:pyruvate carboxytransferase (EC 2.1.3.1), encoded by 47770__SBML_DOT*SBML_DOT__peg_._1635.
- Phosphate + Propionyl-CoA <=> CoA + Propionyl phosphate in the cytosol. propanoyl-CoA:phosphate propanoyltransferase (EC 2.3.1.-, 2.3.1.222, 2.3.1.8), encoded by 47770__SBML_DOT*SBML_DOT__peg_._403.
- ATP + Propionate <=> ADP + Propionyl phosphate in the cytosol. ATP:propanoate phosphotransferase (EC 2.7.2.1, 2.7.2.15), encoded by 47770__SBML_DOT*SBML_DOT__peg_._1185 or 47770__SBML_DOT*SBML_DOT__peg_._1626 or 47770__SBML_DOT*SBML_DOT__peg_._1627 or 47770__SBML_DOT*SBML_DOT__peg_._435.
- NADP + CoA + 3-Oxopropanoate <=> NADPH + H+ + Malonyl-CoA in the cytosol. 3-oxopropanoate:NADP+ oxidoreductase (CoA-malonylating) (EC 1.2.1.-, 1.2.1.18, 1.2.1.75), encoded by 47770__SBML_DOT*SBML_DOT__peg_._1140.
- NAD + 2-Hydroxybutyrate <=> NADH + H+ + 2-Oxobutyrate in the cytosol. 2-Hydroxybutyrate:NAD+ oxidoreductase (EC 1.1.1.27), encoded by 47770__SBML_DOT*SBML_DOT__peg_._1345 or 47770__SBML_DOT*SBML_DOT__peg_._1612 or 47770__SBML_DOT*SBML_DOT__peg_._1902.

Genes: 47770__SBML_DOT*SBML_DOT__peg_._1635, 47770__SBML_DOT*SBML_DOT__peg_._1140, 47770__SBML_DOT*SBML_DOT__peg_._403, 47770__SBML_DOT*SBML_DOT__peg_._1185, 47770__SBML_DOT*SBML_DOT__peg_._1626, 47770__SBML_DOT*SBML_DOT__peg_._1627, 47770__SBML_DOT*SBML_DOT__peg_._435, 47770__SBML_DOT*SBML_DOT__peg_._1345, 47770__SBML_DOT*SBML_DOT__peg_._1612, 47770__SBML_DOT*SBML_DOT__peg_._1902